One subsystem of Path2Models BMID000000142375, a genome-scale metabolic model of Mycoplasma fermentans (strain ATCC 19989 / NBRC 14854 / NCTC 10117 / PG18): 7 reactions and 5 genes.
The model assigns no subsystems; reactions are grouped by the KEGG pathway of their KEGG reaction, so a group may be only a fragment of its pathway. Arrows are two-way because the pipeline did not curate directions.

1. Nicotinate D-ribonucleoside:orthophosphate ribosyltransferase, EC 2.4.2.1
   H(+) + nicotinate + alpha-D-ribose 1-phosphate(2-) <-> beta-D-ribosylnicotinate + phosphate  (intracellular)
   Genes: MBIO_0206 or MBIO_0421

2. Nicotinate D-ribonucleotide:diphosphate phosphoribosyltransferase, EC 2.4.2.11
   H(+) + nicotinate + 5-phosphoribosyl diphosphate <-> diphosphate(3-) + nicotinate beta-D-ribonucleotide  (intracellular)
   Genes: MBIO_0042

3. ATP:nicotinamide-nucleotide adenylyltransferase, EC 2.7.7.1, 2.7.7.18
   H(+) + nicotinate beta-D-ribonucleotide + ATP <-> diphosphate(3-) + deamido-NAD(2-)  (intracellular)
   Genes: MBIO_0214

4. deamido-NAD+:ammonia ligase (AMP-forming), EC 6.3.1.5, 6.3.5.1
   H(+) + diphosphate(3-) + AMP + NAD(+) <-> NH4(+) + ATP + deamido-NAD(2-)  (intracellular)
   Genes: MBIO_0667

5. Deamido-NAD+:L-glutamine amido-ligase (AMP-forming), EC 6.3.1.5, 6.3.5.1
   H2O + ATP + deamido-NAD(2-) + L-glutamine zwitterion <-> H(+) + diphosphate(3-) + AMP + NAD(+) + L-glutamate  (intracellular)
   Genes: MBIO_0667

6. ATP:nicotinamide-nucleotide adenylyltransferase, EC 2.7.7.1, 2.7.7.18
   H(+) + ATP + beta-nicotinamide D-ribonucleotide <-> diphosphate(3-) + NAD(+)  (intracellular)
   Genes: MBIO_0214

7. N-Ribosylnicotinamide:orthophosphate ribosyltransferase, EC 2.4.2.1
   H(+) + nicotinamide + alpha-D-ribose 1-phosphate(2-) <-> beta-nicotinamide D-riboside + phosphate  (intracellular)
   Genes: MBIO_0206 or MBIO_0421

Genes: MBIO_0206, MBIO_0421, MBIO_0214, MBIO_0667, MBIO_0042

Subsystem: Nicotinate and nicotinamide metabolism